One subsystem of metaCycRxns (SysBioChalmers/RAVEN), a genome-scale metabolic model of an organism or community that the file does not name: 3 reactions.

reaction | equation | compartment | EC | gene rule | PMID
Palmitate:CoA ligase (AMP-forming) | ATP + CoA + Long-Chain-Fatty-Acids => AMP + Long-Chain-Acyl-CoAs + PPi | several | 6.2.1.3 | - | -
long-chain acyl-CoA reductase | Long-Chain-Acyl-CoAs + NADH + H+ => CoA + Long-Chain-Aldehydes + NAD | several | - | - | 1898004
RXN-13281 | Long-Chain-Aldehydes => -CH3 + CO | several | - | - | -

Subsystem: alkane biosynthesis II